One subsystem of NT5045 (franciscozorrilla/melanie_screen_GEMs), a genome-scale metabolic model of an organism or community that the file does not name: 46 reactions and 11 genes.
The model file names no subsystems; reactions are grouped by the subsystem or pathway that their identifiers have in BiGG, VMH, KEGG or MetaCyc, so a group may be only a fragment of its pathway.

1. 4 aminobutyrate reversible transport in via proton symport
   4-Aminobutanoate [extracellular space] + H+ [extracellular space] <=> 4-Aminobutanoate [cytosol] + H+ [cytosol]

2. Acetaldehyde reversible transport
   Acetaldehyde [extracellular space] <=> Acetaldehyde [cytosol]
   Genes: none (spontaneous)

3. N-acetyl-D-mannosamine transport via PTS
   Phosphoenolpyruvate [cytosol] + N-Acetyl-D-mannosamine [extracellular space] => N-Acetyl-D-mannosamine 6-phosphate [cytosol] + Pyruvate [cytosol]
   Genes: NZ_NNSR01000041_1_23

4. Acetate reversible transport via proton symport
   Acetate [extracellular space] + H+ [extracellular space] <=> Acetate [cytosol] + H+ [cytosol]

5. L alanine reversible transport via proton symport
   L-Alanine [extracellular space] + H+ [extracellular space] <=> L-Alanine [cytosol] + H+ [cytosol]
   Genes: NZ_NNSR01000073_1_210

6. Alanine-Sodium symporter
   L-Alanine [extracellular space] + Sodium [extracellular space] => L-Alanine [cytosol] + Sodium [cytosol]
   Genes: NZ_NNSR01000073_1_210

7. Benzoate transport (diffusion)
   Benzoate [extracellular space] <=> Benzoate [cytosol]
   Genes: none (spontaneous)

8. Lysine/Cadaverine antiporter
   1,5-Diaminopentane [cytosol] + H+ [extracellular space] + L-Lysine [extracellular space] => H+ [cytosol] + L-Lysine [cytosol] + 1,5-Diaminopentane [extracellular space]

9. LYStiDF
   L-Lysine [extracellular space] <=> L-Lysine [cytosol]

10. Choline transport via proton symport
   Choline [extracellular space] + H+ [extracellular space] <=> Choline [cytosol] + H+ [cytosol]

11. CO2 transporter via diffusion
   CO2 [extracellular space] <=> CO2 [cytosol]
   Genes: none (spontaneous)

12. Carnitine/butyrobetaine antiporter
   Gamma-butyrobetaine [cytosol] + L-Carnitine [extracellular space] => L-Carnitine [cytosol] + Gamma-butyrobetaine [extracellular space]

13. M-diaminopimelic acid ABC transport
   ATP [cytosol] + H2O [cytosol] + Meso-2,6-Diaminoheptanedioate [extracellular space] => Meso-2,6-Diaminoheptanedioate [cytosol] + ADP [cytosol] + H+ [cytosol] + Phosphate [cytosol]

14. D lactate transport via proton symport
   H+ [extracellular space] + D-Lactate [extracellular space] <=> H+ [cytosol] + D-Lactate [cytosol]

15. Deoxyuridine transport in via proton symport
   Deoxyuridine [extracellular space] + H+ [extracellular space] => Deoxyuridine [cytosol] + H+ [cytosol]

16. Ethanolamine transport via diffusion  extracellular
   Ethanolamine [extracellular space] <=> Ethanolamine [cytosol]

17. Fructose transport via PEP:Pyr PTS (f6p generating)
   Phosphoenolpyruvate [cytosol] + D-Fructose [extracellular space] => D-Fructose 6-phosphate [cytosol] + Pyruvate [cytosol]
   Genes: NZ_NNSR01000041_1_23

18. Glyceraldehyde facilitated diffusion
   D-Glyceraldehyde [extracellular space] <=> D-Glyceraldehyde [cytosol]

19. Glycolate transport via proton symport, reversible
   Glycolate [extracellular space] + H+ [extracellular space] <=> Glycolate [cytosol] + H+ [cytosol]

20. Glycerol transport via channel
   Glycerol [cytosol] <=> Glycerol [extracellular space]

21. Glycine reversible transport via proton symport
   Glycine [extracellular space] + H+ [extracellular space] <=> Glycine [cytosol] + H+ [cytosol]
   Genes: NZ_NNSR01000073_1_210

22. Guanine reversible transport via proton symport
   Guanine [extracellular space] + H+ [extracellular space] => Guanine [cytosol] + H+ [cytosol]
   Genes: NZ_NNSR01000042_1_21

23. H2O transport via diffusion
   H2O [extracellular space] <=> H2O [cytosol]
   Genes: none (spontaneous)

24. H2St
   Hydrogen sulfide [extracellular space] <=> Hydrogen sulfide [cytosol]
   Genes: none (spontaneous)

25. Hypoxanthine reversible transport via proton symport
   H+ [extracellular space] + Hypoxanthine [extracellular space] => H+ [cytosol] + Hypoxanthine [cytosol]
   Genes: NZ_NNSR01000042_1_21

26. Potassium reversible transport  via proton symport
   H+ [extracellular space] + Potassium [extracellular space] => H+ [cytosol] + Potassium [cytosol]
   Genes: NZ_NNSR01000038_1_31 or NZ_NNSR01000073_1_165 or (NZ_NNSR01000038_1_31 and NZ_NNSR01000038_1_32)

27. L lactate reversible transport via proton symport
   H+ [extracellular space] + L-Lactate [extracellular space] <=> H+ [cytosol] + L-Lactate [cytosol]

28. Maltopentaose transport via ABC system
   ATP [cytosol] + H2O [cytosol] + Maltopentaose [extracellular space] => ADP [cytosol] + H+ [cytosol] + Maltopentaose [cytosol] + Phosphate [cytosol]

29. Melibiose transport in via symport
   H+ [extracellular space] + Melibiose [extracellular space] => H+ [cytosol] + Melibiose [cytosol]
   Genes: NZ_NNSR01000053_1_12

30. Methanol diffusion
   Methanol [extracellular space] <=> Methanol [cytosol]

31. Nicotinamide acid uptake
   Nicotinamide [extracellular space] => Nicotinamide [cytosol]

32. Ammonia reversible transport
   Ammonium [extracellular space] <=> Ammonium [cytosol]
   Genes: NZ_NNSR01000039_1_40 or NZ_NNSR01000069_1_108 (can also be spontaneous)

33. NMN transport via NMN glycohydrolase, EC 3.2.2.14
   H2O [cytosol] + NMN [extracellular space] => H+ [cytosol] + Nicotinamide [cytosol] + Alpha-D-Ribose 5-phosphate [cytosol]

34. NO transport (diffusion)
   Nitric oxide [extracellular space] <=> Nitric oxide [cytosol]

35. O2 transport  diffusion
   O2 [extracellular space] <=> O2 [cytosol]
   Genes: none (spontaneous)

36. Pantothenate reversible transport via proton symport
   H+ [extracellular space] + (R)-Pantothenate [extracellular space] <=> H+ [cytosol] + (R)-Pantothenate [cytosol]

37. Pantothenate sodium symporter
   Sodium [extracellular space] + (R)-Pantothenate [extracellular space] <=> Sodium [cytosol] + (R)-Pantothenate [cytosol]

38. L proline reversible transport via proton symport
   H+ [extracellular space] + L-Proline [extracellular space] <=> H+ [cytosol] + L-Proline [cytosol]
   Genes: NZ_NNSR01000074_1_34

39. Na+/Proline-L symporter
   Sodium [extracellular space] + L-Proline [extracellular space] => Sodium [cytosol] + L-Proline [cytosol]
   Genes: NZ_NNSR01000074_1_34

40. Putrescine/ornithine antiporter
   Ornithine [cytosol] + Putrescine [extracellular space] <=> Putrescine [cytosol] + Ornithine [extracellular space]

41. Pyridoxine transport via diffusion
   Pyridoxine [extracellular space] <=> Pyridoxine [cytosol]

42. Spermidine transport out via proton antiport
   Spermidine [cytosol] + H+ [extracellular space] => H+ [cytosol] + Spermidine [extracellular space]

43. Thiamine transport in via proton symport
   H+ [extracellular space] + Thiamin [extracellular space] => H+ [cytosol] + Thiamin [cytosol]

44. Uracil transport via facilated diffusion
   Uracil [extracellular space] <=> Uracil [cytosol]
   Genes: NZ_NNSR01000073_1_32

45. Urea transport via facilitate diffusion
   Urea [extracellular space] <=> Urea [cytosol]

46. Xanthine reversible transport
   Xanthine [extracellular space] <=> Xanthine [cytosol]

Subsystem: Transport, extracellular